One subsystem of 455432.5 (emmamglass/ProbioticsAndWomensHealth), a genome-scale metabolic model of Nocardia terpenica: 7 reactions and 7 genes.
The model file names no subsystems; reactions are grouped by the subsystem or pathway that their identifiers have in BiGG, VMH, KEGG or MetaCyc, so a group may be only a fragment of its pathway.
Identifiers like ntp:CRH09_26870 are KEGG genes, often of other species, which seem to stand in for this genome's matching genes.

reaction | equation | compartment | EC | gene rule | PMID
rxn07151 | FAD + L-Prolyl-[pcp] <-> 2-Pyrroline-2-carboxyl-[pcp] + FADH2 + H+ | cytosol | - | ntp:CRH09_26870 | -
rxn07152 | 2-Pyrroline-2-carboxyl-[pcp] <-> Pyrrole-2-carboxyl-[pcp] + 2 H+ | cytosol | - | ag:AAN65231 or ag:AAG29787 | -
rxn04588 | Descarbamoylnovobiocin + Carbamoylphosphate <-> Novobiocin + Phosphate | cytosol | 2.1.3.12 | ag:AAF67507 | -
rxn04592 | 3-Methylpyrrole-2,4-dicarboxylic acid + ATP + 3-Amino-4,7-dihydroxy-8-methylcoumarin -> Coumeroic acid + PPi + AMP + H+ | cytosol | - | ngv:CDO52_02200 or ag:AAG29784 | -
rxn04593 | 3-Amino-4,7-dihydroxy-8-methylcoumarin + Coumeroic acid + ATP -> Coumermic acid + PPi + AMP + H+ | cytosol | - | ngv:CDO52_02200 or ag:AAG29784 | -
rxn07168 | 3-Dimethylallyl-4-hydroxybenzoate + 3-Amino-4,7-dihydroxy-8-chlorocoumarin + H+ <-> Chlorobiocic acid + H2O | cytosol | - | ngv:CDO52_02200 or ag:AAG29784 | -
rxn07155 | L-Tyrosyl-[pcp] + O2 + 2 H+ <-> beta-Hydroxy-L-tyrosyl-[pcp] + H2O | cytosol | - | ag:AAF67502 | -

Subsystem: Novobiocin biosynthesis